Vitamin B6 metabolism in Pseudomonas monteilii QM
Subsystem of AGORA 1.03 Pseudomonas monteilii QM, a genome-scale metabolic model of Pseudomonas monteilii QM. It holds 14 reactions and 20 genes.

- D-Erythrose 4-phosphate + H2O + NAD+ <-> 4-Phospho-D-erythronate + 2 H+ + NADH in the cytosol. Erythrose 4-phosphate dehydrogenase (EC 1.2.1.72), encoded by 1123524.3.peg.2207.
- 4-Phospho-D-erythronate + NAD+ <-> H+ + NADH + 2-Oxo-3-hydroxy-4-phosphobutanoate in the cytosol. Erythronate 4-phosphate (4per) dehydrogenase (EC 1.1.1.290), encoded by 1123524.3.peg.1099 or 1123524.3.peg.1277 or 1123524.3.peg.1580 or 1123524.3.peg.2416 or 1123524.3.peg.3454 or 1123524.3.peg.4134 or 1123524.3.peg.676 or 1123524.3.peg.902.
- L-glutamate(1-) + 2-Oxo-3-hydroxy-4-phosphobutanoate <-> 2-Oxoglutarate + O-Phospho-4-hydroxy-L-threonine in the cytosol. O-Phospho-4-hydroxy-L-threonine:2-oxoglutarate aminotransferase (EC 2.6.1.52), encoded by 1123524.3.peg.5085.
- H2O + O-Phospho-4-hydroxy-L-threonine -> 4-Hydroxy-L-threonine + phosphate in the cytosol. 4-Hydroxy-L-threonine synthase (EC 4.2.3, 4.2.3.1), encoded by g.24403.CDS.2611 or g.24403.CDS.2831.
- 1-deoxy-D-xylulose 5-phosphate + NAD+ + O-Phospho-4-hydroxy-L-threonine -> CO2 + 2 H2O + H+ + NADH + Pyridoxine 5-phosphate + phosphate in the cytosol. Pyridoxine 5-phosphate synthase, encoded by 1123524.3.peg.2872.
- O2 + Pyridoxine 5-phosphate -> Hydrogen peroxide + Pyridoxal 5-phosphate in the cytosol. Pyridoxine 5-Phosphate Oxidase, encoded by g.24403.CDS.2333.
- NAD+ + Pyridoxine 5-phosphate -> H+ + NADH + Pyridoxal 5-phosphate in the cytosol. pyridoxine 5-phosphate oxidase (anaerboic, encoded by 1123524.3.peg.2960.
- NAD+ + O-Phospho-4-hydroxy-L-threonine <-> 2-Amino-3-oxo-4-phosphonooxybutyrate + H+ + NADH in the cytosol. NAD-dependent threonine 4-phosphate dehydrogenase, encoded by ((g.24403.CDS.5170)) or ((g.24403.CDS.5170)).
- 2-Amino-3-oxo-4-phosphonooxybutyrate + H+ -> 3-Amino-2-oxopropyl phosphate + CO2 in the cytosol. 4-hydroxythreonine-4-phosphate dehydrogenase, encoded by g.24403.CDS.5170.
- 3-Amino-2-oxopropyl phosphate + 1-deoxy-D-xylulose 5-phosphate -> 2 H2O + H+ + Pyridoxine 5-phosphate + phosphate in the cytosol. pyridoxine 5-phosphate synthase, encoded by g.24403.CDS.2560.
- ATP + Pyridoxamine -> ADP + H+ + Pyridoxamine 5-phosphate in the cytosol. Pyridoxamine Kinase (EC 2.7.1.35), encoded by ((g.24403.CDS.1181)) or ((g.24403.CDS.1193)).
- H2O + O2 + Pyridoxamine 5-phosphate -> Hydrogen peroxide + Ammonium + Pyridoxal 5-phosphate in the cytosol. Pyridoxamine 5-Phosphate Oxidase, encoded by 1123524.3.peg.2960.
- ATP + Pyridoxal -> ADP + H+ + Pyridoxal 5-phosphate in the cytosol. Pyridoxal Kinase (EC 2.7.1.35), encoded by 1123524.3.peg.1816.
- ATP + Pyridoxine -> ADP + H+ + Pyridoxine 5-phosphate in the cytosol. Pyridoxine Kinase (EC 2.7.1.35), encoded by ((g.24403.CDS.1181)) or ((g.24403.CDS.1193)).